AGORA2 Acinetobacter baumannii AB 1536 8: Aminosugar metabolism
Organism: Acinetobacter baumannii AB 1536 8
7 reactions and 8 genes.

reaction | equation | compartment | EC | gene rule | PMID
Glutamine-Fructose-6-Phosphate Transaminase | D-Fructose 6-phosphate + L-glutamine => D-Glucosamine 6-phosphate + L-glutamate | cytosol | 2.6.1.16 | 1221244.3.1588.peg | -
UDP-N-Acetylglucosamine Diphosphorylase | N-Acetyl-D-glucosamine 1-phosphate + H+ + UTP => Diphosphate + UDP-N-acetyl-alpha-D-glucosamine(2-) | cytosol | 2.7.7.23 | 1221244.3.1589_5_4.peg | -
UDP-N-acetylglucosamine 2-epimerase | UDP-N-acetyl-alpha-D-glucosamine(2-) <=> UDP-N-acetyl-D-mannosamine | cytosol | 5.1.3.14 | B740_RS0112280 | -
UDP-N-acetyl-D-glucosamine 2-epimerase (Hydrolysis) | H2O + UDP-N-acetyl-alpha-D-glucosamine(2-) <=> N-acetyl-D-mannosamine + H+ + UDP | cytosol | 3.2.1.183, 5.1.3.14, 5.1.3.7 | B740_RS0112280 | -
UDP-N-Acetylglucosamine 4-Epimerase | UDP-N-acetyl-alpha-D-glucosamine(2-) <=> UDP-N-acetyl-D-galactosamine(2-) | cytosol | 5.1.3.7 | B740_RS0116600 or B740_RS0116545 or B740_RS0114095 | -
UDP-N-acetylglucosamine acyltransferase | (R)-3-Hydroxytetradecanoyl-[acyl-carrier protein] + UDP-N-acetyl-alpha-D-glucosamine(2-) <=> acyl carrier protein + UDP-3-O-(3-hydroxytetradecanoyl)-N-acetylglucosamine | cytosol | 2.3.1.129 | B740_RS0114215 | -
UDP-N-acetylglucosamine 1-carboxyvinyltransferase (EC 2.5.1.7) | Phosphoenolpyruvate + UDP-N-acetyl-alpha-D-glucosamine(2-) <=> phosphate + UDP-N-acetyl-3-O-(1-carboxyvinyl)-D-glucosamine | cytosol | 2.5.1.7 | B740_RS0100660 | -

Genes: 1221244.3.1588.peg, B740_RS0112280, B740_RS0116600, B740_RS0116545, B740_RS0114095, B740_RS0114215, B740_RS0100660, 1221244.3.1589_5_4.peg